1496.6000.PATRIC.KEGGprot.bhi (csbl/cdifficile_diet_interactions): Fatty acid biosynthesis
Organism: an organism or community that the file does not name
22 reactions and 15 genes.
The model file names no subsystems; reactions are grouped by the subsystem or pathway that their identifiers have in BiGG, VMH, KEGG or MetaCyc, so a group may be only a fragment of its pathway.
Identifiers like ipo:Ilyop_2170 are KEGG genes, often of other species, which seem to stand in for this genome's matching genes.

1. Acyl-Coenzyme A Ligase, EC 6.2.1.3
   Palmitate + ATP + CoA → Palmitoyl-CoA + PPi + AMP + H+  (cytosol)
   Genes: ipo:Ilyop_2170 or cdy:F3K33_18190 or csr:Cspa_c50310 or bgm:CAL15_20670

2. 3-oxo-hexanoyl-[acyl-carrier protein] synthase, EC 2.3.1.179, 2.3.1.180, 2.3.1.41
   Butyryl-ACP + Malonyl-acyl-carrierprotein- ⇌ 3-Oxohexanoyl-[acp] + ACP + CO2  (cytosol)
   Genes: cdf:CD630_11840

3. 3-Hydroxyhexanoyl-[Acyl-Carrier Protein] Reductase, EC 1.1.1.100, 2.3.1.85, 2.3.1.86
   D-3-Hydroxyhexanoyl-[acp] + NADP ⇌ NADPH + 3-Oxohexanoyl-[acp]  (cytosol)
   Genes: bhy:BHWA1_00910 or cdf:CD630_25770 or cdf:CD630_11820 or dwd:DSCW_59070

4. 3-oxo-decanoyl-[acyl-carrier protein] synthase, EC 2.3.1.179, 2.3.1.180, 2.3.1.41
   Octanoyl-ACP + Malonyl-acyl-carrierprotein- ⇌ 3-oxodecanoyl-acp + CO2 + ACP  (cytosol)
   Genes: cdf:CD630_11840

5. Beta-Ketoacyl-Acp Synthetase, EC 2.3.1.179, 2.3.1.180, 2.3.1.41
   Dodecanoyl-ACP + Malonyl-acyl-carrierprotein- ⇌ 3-oxotetradecanoyl-acp + CO2 + ACP  (cytosol)
   Genes: cdf:CD630_11840

6. 3-Oxo-Meristoyl-[Acyl-Carrier Protein] Reductase, EC 1.1.1.100, 2.3.1.85, 2.3.1.86
   HMA + NADP ⇌ NADPH + 3-oxotetradecanoyl-acp  (cytosol)
   Genes: bhy:BHWA1_00910 or cdf:CD630_25770 or cdf:CD630_11820 or dwd:DSCW_59070

7. 3-oxo-octanoyl-[acyl-carrier protein] synthase, EC 2.3.1.179, 2.3.1.180, 2.3.1.41
   Hexanoyl-ACP + H+ + Malonyl-acyl-carrierprotein- ⇌ 3-oxooctanoyl-acp + CO2 + ACP  (cytosol)
   Genes: cdf:CD630_11840

8. Acetoacetyl-[Acyl-Carrier Protein] Synthase, EC 2.3.1.179, 2.3.1.180, 2.3.1.41
   Acetyl-ACP + Malonyl-acyl-carrierprotein- ⇌ Acetoacetyl-ACP + CO2 + ACP  (cytosol)
   Genes: cdf:CD630_11840

9. 3-oxo-dodecanoyl-[acyl-carrier protein] synthase, EC 2.3.1.179, 2.3.1.180, 2.3.1.41
   Decanoyl-ACP + Malonyl-acyl-carrierprotein- ⇌ 3-oxododecanoyl-acp + CO2 + ACP  (cytosol)
   Genes: cdf:CD630_11840

10. 3-Oxo-Dodecanoyl-[Acyl-Carrier Protein] Reductase, EC 1.1.1.100, 2.3.1.85, 2.3.1.86
   D-3-Hydroxydodecanoyl-[acp] + NADP ⇌ NADPH + 3-oxododecanoyl-acp  (cytosol)
   Genes: bhy:BHWA1_00910 or cdf:CD630_25770 or cdf:CD630_11820 or dwd:DSCW_59070

11. 3-Oxoacyl-[Acyl-Carrier-Protein] Synthase Homolog, EC 2.3.1.-, 2.3.1.179, 2.3.1.41
   hexadecanoyl-acp + H+ + Malonyl-acyl-carrierprotein- ⇌ 3-Oxostearoyl-[acp] + CO2 + ACP  (cytosol)
   Genes: cdf:CD630_11840

12. Trans Dodec-2-Enoyl-[Acp] Reductase, EC 1.3.1.9, 2.3.1.86
   NAD + Dodecanoyl-ACP ⇌ (2E)-Dodecenoyl-[acp] + NADH + 2 H+  (cytosol)
   Genes: cdf:CD630_11800

13. Fatty-Acid Synthase, EC 2.3.1.85, 2.3.1.86, 4.2.1.58
   D-3-Hydroxydodecanoyl-[acp] ⇌ H2O + (2E)-Dodecenoyl-[acp]  (cytosol)
   Genes: cdf:CD630_01280

14. Trans Oct-2-Enoyl-[Acp] Reductase, EC 1.3.1.9, 2.3.1.86
   NAD + Octanoyl-ACP ⇌ (2E)-Octenoyl-[acp] + NADH + H+  (cytosol)
   Genes: cdf:CD630_11800

15. Fatty-Acid Synthase, EC 2.3.1.85, 2.3.1.86, 4.2.1.58
   (R)-3-Hydroxyoctanoyl-[acyl-carrier protein] ⇌ H2O + (2E)-Octenoyl-[acp]  (cytosol)
   Genes: cdf:CD630_01280

16. Trans Hex-2-Enoyl-[Acp]-Reductase, EC 1.3.1.9, 2.3.1.86
   NAD + Hexanoyl-ACP ⇌ (2E)-Hexenoyl-[acp] + NADH + H+  (cytosol)
   Genes: cdf:CD630_11800

17. Fatty-Acid Synthase, EC 2.3.1.85, 2.3.1.86, 4.2.1.58
   D-3-Hydroxyhexanoyl-[acp] ⇌ H2O + (2E)-Hexenoyl-[acp]  (cytosol)
   Genes: cdf:CD630_01280

18. ACCOACr, EC 6.4.1.2
   ATP + Acetyl-CoA + H2CO3 → Malonyl-CoA + ADP + Phosphate + H+  (cytosol)
   Genes: cdf:CD630_19380 or cdf:CD630_19370 or cdf:CD630_19390 or cdf:CD630_19360

19. Fatty-Acid Synthase, EC 2.3.1.85, 2.3.1.86, 4.2.1.58
   (R)-3-Hydroxydecanoyl-[acyl-carrier protein] ⇌ (2E)-Decenoyl-[acp] + H2O + H+  (cytosol)
   Genes: cdf:CD630_01280

20. Crotonoyl-[Acyl-Carrier-Protein] Hydratase, EC 4.2.1.58
   (R)-3-Hydroxybutanoyl-[acyl-carrier protein] ⇌ But-2-enoyl-[acyl-carrier protein] + H2O  (cytosol)
   Genes: cdf:CD630_01280

21. Fatty-Acid Synthase, EC 2.3.1.85, 2.3.1.86, 4.2.1.59
   HMA ⇌ (2E)-Tetradecenoyl-[acp] + H2O  (cytosol)
   Genes: cdf:CD630_01280

22. Fatty-Acid Synthase, EC 2.3.1.85, 2.3.1.86, 4.2.1.61
   R-3-hydroxypalmitoyl-acyl-carrierprotein- + 2 H+ ⇌ (2E)-Hexadecenoyl-[acp] + H2O  (cytosol)
   Genes: cdf:CD630_01280